Thiamine metabolism - Paenibacillus sp. S02
KEGG pathway pasz00730
Organism: Paenibacillus sp. S02 (Prokaryotes > Bacteria > Bacilli > Paenibacillus)
Genes are placed on KEGG's reference pathway by orthology. The organism may not use every step.
Only part of this genome's gene assignments is listed here.
Class: Metabolism > Metabolism of cofactors and vitamins

Reactions
- Adenylyl-[sulfur-carrier protein] => Thiocarboxy-[sulfur-carrier protein]. [Enzyme]-S-sulfanylcysteine + Adenylyl-[sulfur-carrier protein] + Reduced acceptor <=> AMP + Thiocarboxy-[sulfur-carrier protein] + [Enzyme]-cysteine + Acceptor (R07461, EC 2.8.1.4). Catalysed by tRNA uracil 4-sulfurtransferase: thiI (KAI36_03566).
- L-Tyrosine => Iminoglycine. L-Tyrosine + S-Adenosyl-L-methionine + Reduced acceptor <=> Iminoglycine + 4-Cresol + 5'-Deoxyadenosine + L-Methionine + Acceptor (R10246, EC 4.1.99.19). Catalysed by 2-iminoacetate synthase: bioB_2 (KAI36_03023).
- 1-Deoxy-D-xylulose 5-phosphate + Iminoglycine + Thiocarboxy-[sulfur-carrier protein] => 2-[(2R,5Z)-2-Carboxy-4-methylthiazol-5(2H)-ylidene]ethyl phosphate. 1-Deoxy-D-xylulose 5-phosphate + Iminoglycine + Thiocarboxy-[sulfur-carrier protein] <=> 2-[(2R,5Z)-2-Carboxy-4-methylthiazol-5(2H)-ylidene]ethyl phosphate + Sulfur-carrier protein + 2 H2O (R10247, EC 2.8.1.10). Catalysed by thiazole synthase: thiG (KAI36_02895).
- Aminoimidazole ribotide => 4-Amino-2-methyl-5-(phosphooxymethyl)pyrimidine. Aminoimidazole ribotide + S-Adenosyl-L-methionine <=> 4-Amino-2-methyl-5-(phosphooxymethyl)pyrimidine + 5'-Deoxyadenosine + L-Methionine + Formate + CO (R03472, EC 4.1.99.17). Catalysed by phosphomethylpyrimidine synthase: thiC (KAI36_00746).
- Glycine => Iminoglycine. Glycine + Oxygen <=> Iminoglycine + Hydrogen peroxide (R07463, EC 1.4.3.19). Catalysed by glycine oxidase: thiO_2 (KAI36_02897).
- Thiamine => Thiamin diphosphate. ATP + Thiamine <=> AMP + Thiamin diphosphate (R00619, EC 2.7.6.2). Catalysed by thiamine pyrophosphokinase: thiN (KAI36_02891).
- 5-(2-Hydroxyethyl)-4-methylthiazole => 4-Methyl-5-(2-phosphooxyethyl)thiazole. ATP + 5-(2-Hydroxyethyl)-4-methylthiazole <=> ADP + 4-Methyl-5-(2-phosphooxyethyl)thiazole (R04448, EC 2.7.1.50). Catalysed by hydroxyethylthiazole kinase: thiM (KAI36_04164).
- [Enzyme]-cysteine + L-Cysteine => [Enzyme]-S-sulfanylcysteine. [Enzyme]-cysteine + L-Cysteine <=> [Enzyme]-S-sulfanylcysteine + L-Alanine (R07460, EC 2.8.1.7). Catalysed by cysteine desulfurase: nifS (KAI36_02341), iscS_1 (KAI36_03567), iscS_2 (KAI36_04022).

Modules complete in this genome
- Thiamine salvage pathway, HMP/HET => TMP (M00899)
